Phospholipid Biosynthesis CL(14:0/16:0/14:0/16:1(9Z)) (SMP0593036)

Organism: Escherichia coli (strain ATCC 55124 / KO11)
Category: Metabolite Pathway / Metabolic

Summary
Phospholipids are membrane components in E. coli. The major phospholipids of E. coli are phosphatidylethanolamine, phosphatidylglycerol, and cardiolipin. All phospholipids contain sn-glycerol-3-phosphate esterified with fatty acids at the sn-1 and sn-2 positions. The reaction starts from a glycerone phosphate (dihydroxyacetone phosphate) produced in glycolysis. The glycerone phosphate is transformed into an sn-glycerol 3-phosphate (glycerol 3 phosphate) by NADPH-driven glycerol-3-phosphate dehydrogenase. sn-Glycerol 3-phosphate is transformed to a 1-acyl-sn-glycerol 3-phosphate (lysophosphatidic acid). This can be achieved by an sn-glycerol-3-phosphate acyltransferase that interacts either with a long-chain acyl-CoA or with an acyl-[acp]. The 1-acyl-sn-glycerol 3-phosphate is transformed into a 1,2-diacyl-sn-glycerol 3-phosphate (phosphatidic acid) through a 1-acylglycerol-3-phosphate O-acyltransferase. This compound is then converted into a CPD-diacylglycerol through a CTP phosphatidate cytididyltransferase. CPD-diacylglycerol can be transformed either into an L-1-phosphatidylserine or an L-1-phosphatidylglycerol-phosphate through a phosphatidylserine synthase or a phosphatidylglycerophosphate synthase, respectively. The L-1-phosphatidylserine transforms into L-1-phosphatidylethanolamine through a phosphatidylserine decarboxylase. On the other hand, L-1-phosphatidylglycerol-phosphate gets transformed into an L-1-phosphatidyl-glycerol through a phosphatidylglycerophosphatase. These 2 products combine to produce a cardiolipin and an ethanolamine. The L-1 phosphatidyl-glycerol can also interact with cardiolipin synthase resulting in a glycerol and a cardiolipin.

References
PMID 8041620, PMID 9278503, PMID 16738553, PMID 10074094, PMID 6251087, PMID 6997313, PMID 1557036, PMID 2995358, PMID 2002065, PMID 9205837, PMID 3042771, PMID 7610040, PMID 3003065, PMID 8195097, PMID 9097040, PMID 2846511, PMID 8940025